A KEGG organism pathway
Organism: Sphingomonas sp. FARSPH (Prokaryotes > Bacteria > Alphaproteobacteria > Sphingomonas)
The steps and any description are KEGG's general ones. This genome's genes are matched to them by orthology.

[Reactions]
* Homogentisate => 4-Maleylacetoacetate. Homogentisate + Oxygen <=> 4-Maleylacetoacetate (R02519, EC 1.13.11.5). Catalysed by homogentisate 1,2-dioxygenase: DM480_05365.
* 4-Maleylacetoacetate <=> 4-Fumarylacetoacetate (R03181, EC 5.2.1.2). Catalysed by maleylacetoacetate isomerase: maiA (DM480_05370).
* 4-Fumarylacetoacetate => Fumarate + Acetoacetate. Acetoacetate + Fumarate <=> 4-Fumarylacetoacetate + H2O (R01364, EC 3.7.1.2). Catalysed by fumarylacetoacetate (FAA) hydrolase: DM480_02520.
* Acrylamide => Acrylic acid. Acrylic acid + Ammonia <=> Acrylamide + H2O (R05551, EC 3.5.1.4). Catalysed by amidase: DM480_10495.
* 2-Phenylacetamide => Phenylacetic acid. 2-Phenylacetamide + H2O <=> Phenylacetic acid + Ammonia (R02540, EC 3.5.1.4). Catalysed by amidase: DM480_10495.

The pathway described above: Styrene degradation - Sphingomonas sp. FARSPH
KEGG pathway sphf00643
Class: Metabolism > Xenobiotics biodegradation and metabolism
